AGORA2 Enterococcus faecium EnGen0377: Aminosugar metabolism
Organism: Enterococcus faecium EnGen0377
15 reactions and 20 genes.

- N-acetyl-D-glucosamine + ATP => N-acetyl-D-glucosamine 6-phosphate(2-) + ADP + H+ in the cytosol. N-Acetylglucosamine Kinase (EC 2.7.1.59), no gene assigned.
- N-acetyl-D-glucosamine 6-phosphate(2-) <=> N-Acetyl-D-glucosamine 1-phosphate in the cytosol. Phosphoacetylglucosamine Mutase (EC 5.4.2.3), encoded by I577_RS08130 or deoB.
- N-Acetyl-D-glucosamine 1-phosphate + H+ + UTP => Diphosphate + UDP-N-acetyl-alpha-D-glucosamine(2-) in the cytosol. UDP-N-Acetylglucosamine Diphosphorylase (EC 2.7.7.23), encoded by 1138939.4.1117_5_4.peg.
- UDP-N-acetyl-alpha-D-glucosamine(2-) <=> UDP-N-acetyl-D-mannosamine in the cytosol. UDP-N-acetylglucosamine 2-epimerase (EC 5.1.3.14), no gene assigned.
- UDP-N-acetyl-D-mannosamine + Undecaprenyl diphospho N-acetyl-glucosamine <=> N-Acetyl-beta-D-mannosaminyl-1,4-N-acetyl-D- glucosaminyldiphosphoundecaprenol + H+ + UDP in the cytosol. beta-1,4-N-acetylmannosaminyltransferase (EC 2.4.1.187), no gene assigned.
- UDP-N-acetyl-alpha-D-glucosamine(2-) <=> UDP-N-acetyl-D-galactosamine(2-) in the cytosol. UDP-N-Acetylglucosamine 4-Epimerase (EC 5.1.3.7), encoded by I577_RS13855 or WP_002289187.1 or I577_RS10105.
- Phosphoenolpyruvate + UDP-N-acetyl-alpha-D-glucosamine(2-) <=> phosphate + UDP-N-acetyl-3-O-(1-carboxyvinyl)-D-glucosamine in the cytosol. UDP-N-acetylglucosamine 1-carboxyvinyltransferase (EC 2.5.1.7), encoded by I577_RS15060 or E6A31_RS03120 or WP_002289003.1 or I577_RS04940.
- N-acetyl-D-glucosamine 6-phosphate(2-) + H2O => Acetate + D-Glucosamine 6-phosphate in the cytosol. N-Acetylglucosamine-6-Phosphate Deacetylase (EC 3.5.1.25), encoded by nagA or I577_RS11340.
- D-Glucosamine 6-phosphate + H2O => D-Fructose 6-phosphate + Ammonium in the cytosol. Glucosamine-6-Phosphate Deaminase (EC 3.5.99.6), encoded by I577_RS17975 or nagB.
- D-Fructose 6-phosphate + L-glutamine => D-Glucosamine 6-phosphate + L-glutamate in the cytosol. Glutamine-Fructose-6-Phosphate Transaminase (EC 2.6.1.16), encoded by 1138939.4.1941.peg.
- N-acetyl-D-mannosamine 6-phosphate(2-) <=> N-acetyl-D-glucosamine 6-phosphate(2-) in the cytosol. N-acetylmannosamine 6-phosphate epimerase (EC 5.1.3.9), encoded by I577_RS16290 or I577_RS12695.
- N-acetyl-D-mannosamine + H2O + Phosphoenolpyruvate => N-acetylneuraminate + phosphate in the cytosol. N-acetylneuraminate synthase (EC 2.5.1.56, 4.1.3.19), encoded by metK.
- N-acetyl-D-mannosamine + ATP => N-acetyl-D-mannosamine 6-phosphate(2-) + ADP + H+ in the cytosol. N-Acetyl-D-Mannosamine Kinase (EC 2.7.1.60), encoded by I577_RS15040 or WP_002296582.1.
- N-acetyl-D-mannosamine 6-phosphate(2-) + H2O + Phosphoenolpyruvate => N-Acetylneuraminate 9-phosphate + phosphate in the cytosol. N-Acetylneuraminate 9-Phosphate Pyruvate-Lyase (Pyruvate-Phosphorylating) (EC 2.5.1.57), encoded by metK.
- UDP-glucosamine <=> UDP-galactosamine in the cytosol. UDPglucosamine 4-epimerase, encoded by I577_RS13855 or WP_002289187.1 or I577_RS10105.